Brevundimonas-naejangsanensis (paromita98/RECONSTRUCTION-OF-GENOME-SCALE-METABOLIC-MODEL): toxoflavin biosynthesis
Organism: Brevundimonas naejangsanensis
5 reactions and 1 gene.

1. GTP 7,8-8,9-dihydrolase (diphosphate-forming), EC 3.5.4.25
   3 H2O + GTP -> PPi + 3 H+ + Formate + 2,5-Diamino-6-(5'-phosphoribosylamino)-4-pyrimidineone  (cytosol)
   Genes: NZ_CP032707_1_2801646_2800579

2. 2,5-Diamino-6-hydroxy-4-(5-phosphoribosylamino)-pyrimidine 2-aminohydrolase, EC 3.5.4.26
   H2O + H+ + 2,5-Diamino-6-(5'-phosphoribosylamino)-4-pyrimidineone -> NH3 + 5-Amino-6--5-phosphoribosylaminouracil  (cytosol)

3. 5-amino-6-(5-phosphoribitylamino)uracil:NADP+ 1'-oxidoreductase, EC 1.1.1.193
   NADP + 5-Amino-6--5-phosphoribitylaminouracil <-> H+ + NADPH + 5-Amino-6--5-phosphoribosylaminouracil  (cytosol)

4. 2,5-diamino-6-ribitylamino-4(3H)-pyrimidinone 5'-phosphate deaminase, EC 3.5.4.26
   H2O + H+ + 2,5-diamino-6-ribitylamino-4(3H)-pyrimidinone 5'-phosphate -> NH3 + 5-Amino-6--5-phosphoribitylaminouracil  (cytosol)

5. pyrimidine phosphatase, EC 3.1.3.104
   H2O + 5-Amino-6--5-phosphoribitylaminouracil -> Phosphate + 4--1-D-Ribitylamino-5-aminouracil  (cytosol)